Organism: Mus musculus
Category: Metabolite Pathway / Metabolic

Description
A triglyceride (TG, triacylglycerol, TAG, or triacylglyceride) is an ester derived from glycerol and three fatty acids. Triglycerides are the main constituents of body fat in humans and other animals, as well as vegetable fat. They are also present in the blood to enable the bidirectional transference of adipose fat and blood glucose from the liver, and are a major component of human skin oils. (Wikipedia) De novo biosynthesis of triglycerides is also known as the phosphatidic acid pathway, and it is mainly associated with the liver and adipose tissue. All membrane-localized enzymes are coloured dark green in the image. First, dihydroxyacetone phosphate (or glycerone phosphate) from glycolysis is used by the cytosolic enzyme glycerol-3-phosphate dehydrogenase [NAD(+)] to synthesize sn-glycerol 3-phosphate. Second, the mitochondrial outer membrane enzyme glycerol-3-phosphate acyltransferase esterifies an acyl-group to the sn-1 position of sn-glycerol 3-phosphate to form 1-acyl-sn-glycerol 3-phosphate (lysophosphatidic acid or LPA). The next three steps are localized to the endoplasmic reticulum membrane. The enzyme 1-acyl-sn-glycerol-3-phosphate acyltransferase converts LPA into phosphatidic acid (1,2-diacyl-sn-glycerol 3-phosphate) by esterifying an acyl-group to the sn-2 position of the glycerol backbone. Next, magnesium-dependent phosphatidate phosphatase catalyzes the conversion of phosphatidic acid into diacylglycerol. Last, the enzyme diacylglycerol O-acyltransferase synthesizes triacylglycerol from diacylglycerol and a fatty acyl-CoA.

Reactions among these elements
1. Dihydroxyacetone phosphate + NADH => Glycerol 3-phosphate + NAD; catalysed by Glycerol-3-phosphate dehydrogenase [NAD(+)], cytoplasmic (Gpd1)
2. Tetracosanoyl-CoA   + Glycerol 3-phosphate => Coenzyme A + LysoPA(24:0/0:0); catalysed by Glycerol-3-phosphate acyltransferase (Gpam)
3. LysoPA(24:0/0:0) + α-Linolenoyl-CoA => Coenzyme A + PA(24:0/18:3(9Z,12Z,15Z)); catalysed by 1-Acyl-sn-glycerol-3-phosphate acyltransferase
4. PA(24:0/18:3(9Z,12Z,15Z)) + Water => DG(24:0/18:3(9Z,12Z,15Z)/0:0) + Phosphate; catalysed by Phosphatidate phosphatase
5. DG(24:0/18:3(9Z,12Z,15Z)/0:0) + Eicosatetraenoyl-CoA => TG(24:0/18:3(9Z,12Z,15Z)/20:4(8Z,11Z,14Z,17Z)) + Coenzyme A; catalysed by Diacylglycerol O-acyltransferase

Proteins
Glycerol-3-phosphate dehydrogenase [NAD(+)], cytoplasmic (Gpd1, P13707)

Metabolites
Coenzyme A; DG(24:0/18:3(9Z,12Z,15Z)/0:0); Dihydroxyacetone phosphate; Eicosatetraenoyl-CoA; Glycerol 3-phosphate; Hydrogen Ion; LysoPA(24:0/0:0); NAD; NADH; PA(24:0/18:3(9Z,12Z,15Z)); Phosphate; Tetracosanoyl-CoA  ; TG(24:0/18:3(9Z,12Z,15Z)/20:4(8Z,11Z,14Z,17Z)); Water; α-Linolenoyl-CoA

References
PMID 3027100, PMID 3755721, PMID 3015943, PMID 1721057, PMID 16682971, PMID 16141072, PMID 9299423, PMID 14656967, PMID 15367102, PMID 11792863, PMID 11138012, PMID 9789033

Pathway: De Novo Triacylglycerol Biosynthesis TG(24:0/18:3(9Z,12Z,15Z)/20:4(8Z,11Z,14Z,17Z)) (SMP0134885)